# Nitrogen cycle - Corynebacterium ulcerans 0102
KEGG pathway cue01310
Organism: Corynebacterium ulcerans 0102 (Prokaryotes > Bacteria > Actinomycetota > Corynebacterium)
Derived from the reference map by orthology, which does not show that the pathway is active here.
Class: Pathway map

Reactions:
  Nitrite => Ammonia. Ammonia + 2 H2O + 6 Ferricytochrome c <=> Nitrite + 6 Ferrocytochrome c + 6 H+ (R05712, EC 1.7.2.2). Catalysed by nitrite reductase (cytochrome c-552): CULC0102_2073.
